1203566.0 (lanl/friendlyNets): Methane metabolism
Organism: Corynebacterium sp. KPL1859
4 reactions and 3 genes.
The model file names no subsystems; reactions are grouped by the subsystem or pathway that their identifiers have in BiGG, VMH, KEGG or MetaCyc, so a group may be only a fragment of its pathway.

- Formaldehyde + GSH ⇌ S-(Hydroxymethyl)glutathione in the cytosol. S-(hydroxymethyl)glutathione synthase (EC 4.4.1.22), no gene assigned.
- D-fructose-6-phosphate + ATP → D-fructose-1,6-bisphosphate + ADP + H+ in the cytosol. ATP:D-fructose-6-phosphate 1-phosphotransferase (EC 2.7.1.11), encoded by ERS76409.1.
- H2O + D-fructose-1,6-bisphosphate → Phosphate + D-fructose-6-phosphate in the cytosol. D-Fructose-1,6-bisphosphate 1-phosphohydrolase (EC 3.1.3.11), encoded by ERS76565.1.
- D-fructose-1,6-bisphosphate ⇌ Glycerone-phosphate + Glyceraldehyde3-phosphate in the cytosol. D-fructose-1,6-bisphosphate D-glyceraldehyde-3-phosphate-lyase (glycerone-phosphate-forming) (EC 4.1.2.13), encoded by ERS79982.1.

Genes: ERS76409.1, ERS76565.1, ERS79982.1